L-glutamate degradation II in an organism or community that the file does not name
Subsystem of VYCS01-draft (chinnyy/Gapseq_sponge_MAGs), a genome-scale metabolic model of an organism or community that the file does not name. It holds 8 reactions and 3 genes.

1. L-Aspartate:2-oxoglutarate aminotransferase (rxn00260_c0), EC 2.6.1.1
   2-Oxoglutarate + L-Aspartate <=> L-Glutamate + Oxaloacetate  (cytosol)
   Genes: contig_1_527768_526629 or contig_1_304857_303691

2. L-Phenylalanine:2-oxoglutarate aminotransferase (rxn00493_c0), EC 2.6.1.1
   2-Oxoglutarate + L-Phenylalanine <=> L-Glutamate + Phenylpyruvate  (cytosol)
   Genes: contig_1_527768_526629 or contig_1_304857_303691

3. L-Tyrosine:2-oxoglutarate aminotransferase (rxn00527_c0), EC 2.6.1.1
   2-Oxoglutarate + L-Tyrosine <=> L-Glutamate + p-hydroxyphenylpyruvate  (cytosol)
   Genes: contig_1_527768_526629 or contig_1_304857_303691

4. L-Cysteine:2-oxoglutarate aminotransferase (rxn00647_c0), EC 2.6.1.1
   2-Oxoglutarate + L-Cysteine <=> L-Glutamate + Mercaptopyruvate  (cytosol)
   Genes: contig_1_527768_526629 or contig_1_304857_303691

5. L-Cysteate:2-oxoglutarate aminotransferase (rxn01757_c0), EC 2.6.1.1
   2-Oxoglutarate + L-Cysteate <=> L-Glutamate + 3-Sulfopyruvate  (cytosol)
   Genes: contig_1_527768_526629 or contig_1_304857_303691

6. 3-Sulfino-L-alanine:2-oxoglutarate aminotransferase (rxn01906_c0), EC 2.6.1.1
   2-Oxoglutarate + 3-Sulfinoalanine <=> L-Glutamate + 3-Sulfinopyruvate  (cytosol)
   Genes: contig_1_527768_526629 or contig_1_304857_303691

7. L-erythro-4-Hydroxyglutamate:2-oxoglutarate aminotransferase (rxn15507_c0), EC 2.6.1.1
   2-Oxoglutarate + (2S,4R)-2-amino-4-hydroxypentanedioate <=> L-Glutamate + (2R)-2-hydroxy-4-oxopentanedioate  (cytosol)
   Genes: contig_1_527768_526629 or contig_1_304857_303691

8. L-Aspartate ammonia-lyase (rxn00347_c0), EC 4.3.1.1
   L-Aspartate => NH3 + Fumarate  (cytosol)
   Genes: contig_1_1241688_1240342

Genes: contig_1_527768_526629, contig_1_304857_303691, contig_1_1241688_1240342